# Metabolic pathways - Dermacoccus nishinomiyaensis (part 4 of 6)
KEGG pathway dni01100
Organism: Dermacoccus nishinomiyaensis (Prokaryotes > Bacteria > Actinomycetota > Dermacoccus)
Genes are placed on KEGG's reference pathway by orthology. The organism may not use every step.

Propanoyl-CoA metabolism, propanoyl-CoA => succinyl-CoA (module M00741, partly present)
(2) (S)-Methylmalonyl-CoA <=> (R)-Methylmalonyl-CoA. (R)-Methylmalonyl-CoA <=> (S)-Methylmalonyl-CoA (R02765, EC 5.1.99.1). Catalysed by methylmalonyl-CoA/ethylmalonyl-CoA epimerase: HX89_04935.
(3) (R)-Methylmalonyl-CoA <=> Succinyl-CoA (R00833, EC 5.4.99.2). Catalysed by methylmalonyl-CoA mutase, N-terminal domain: HX89_10585.

Isoleucine biosynthesis, pyruvate => 2-oxobutanoate (module M00535, partly present)
(1) Pyruvate <=> (R)-2-Methylmalate. Reaction R07399. No gene is listed for this step.
(2) (R)-2-Methylmalate <=> 2-Methylmaleate. (R)-2-Methylmalate <=> 2-Methylmaleate + H2O (R03896, EC 4.2.1.35). Catalysed by 3-isopropylmalate/(R)-2-methylmalate dehydratase large subunit: HX89_09880; 3-isopropylmalate/(R)-2-methylmalate dehydratase small subunit: HX89_09875.
(3) 2-Methylmaleate <=> D-erythro-3-Methylmalate. 2-Methylmaleate + H2O <=> D-erythro-3-Methylmalate (R03898, EC 4.2.1.35). Catalysed by 3-isopropylmalate/(R)-2-methylmalate dehydratase large subunit: HX89_09880; 3-isopropylmalate/(R)-2-methylmalate dehydratase small subunit: HX89_09875.
(4) D-erythro-3-Methylmalate <=> 2-Oxobutanoate. 2-Oxobutanoate + CO2 + NADH + H+ <=> D-erythro-3-Methylmalate + NAD+ (R00994, EC 1.1.1.85). Catalysed by 3-isopropylmalate dehydrogenase: HX89_05135.

dTDP-L-Rha biosynthesis, Glc-1P => dTDP-L-Rha (module M00793, partly present)
(1) D-Glucose 1-phosphate <=> dTDP-glucose. dTTP + D-Glucose 1-phosphate <=> Diphosphate + dTDP-glucose (R02328, EC 2.7.7.24). Catalysed by glucose-1-phosphate thymidylyltransferase: HX89_04695.
(2) dTDP-glucose <=> dTDP-4-oxo-6-deoxy-D-glucose. dTDP-glucose <=> dTDP-4-oxo-6-deoxy-D-glucose + H2O (R06513, EC 4.2.1.46). Catalysed by dTDP-glucose 4,6-dehydratase: HX89_04700, HX89_07990.
(3) dTDP-4-oxo-6-deoxy-D-glucose <=> dTDP-4-dehydro-beta-L-rhamnose (R06514, EC 5.1.3.13). Catalysed by dTDP-4-dehydrorhamnose 3,5-epimerase: HX89_04690.
(4) dTDP-4-dehydro-beta-L-rhamnose <=> dTDP-L-rhamnose. Reaction R02777. No gene is listed for this step.

Betaine degradation, bacteria, betaine => pyruvate (module M00975, partly present)
(1) Betaine <=> N,N-Dimethylglycine. Reaction R13016. No gene is listed for this step.
(2) N,N-Dimethylglycine <=> Sarcosine. Reaction R01564 or R01565 or R13028. No gene is listed for this step.
(3) Sarcosine <=> Glycine. Sarcosine + H2O + Oxygen <=> Glycine + Formaldehyde + Hydrogen peroxide (R00610, EC 1.5.3.1). Catalysed by sarcosine oxidase: HX89_12190.
(4) Glycine <=> L-Serine. Reaction R00945 (HX89_04805), as in step 1 of module M00140.
(5) L-Serine <=> Pyruvate. L-Serine <=> Pyruvate + Ammonia (R00220, EC 4.3.1.17, 4.3.1.19). Catalysed by L-serine dehydratase: HX89_09540; threonine dehydratase: HX89_13615.

Thiamine biosynthesis, archaea, AIR (+ NAD+) => TMP/TPP (module M00896, partly present)
(1) Glycine + NAD+ <=> ADP-5-ethyl-4-methylthiazole-2-carboxylate. Reaction R12026. No gene is listed for this step.
(2) ADP-5-ethyl-4-methylthiazole-2-carboxylate <=> 2-(2-Carboxy-4-methylthiazol-5-yl)ethyl phosphate. Reaction R10711. No gene is listed for this step.
(3) New starting compound: Aminoimidazole ribotide <=> 4-Amino-2-methyl-5-(phosphooxymethyl)pyrimidine. Aminoimidazole ribotide + S-Adenosyl-L-methionine <=> 4-Amino-2-methyl-5-(phosphooxymethyl)pyrimidine + 5'-Deoxyadenosine + L-Methionine + Formate + CO (R03472, EC 4.1.99.17). Catalysed by phosphomethylpyrimidine synthase: HX89_07420.
(4) 4-Amino-2-methyl-5-(phosphooxymethyl)pyrimidine <=> 4-Amino-5-hydroxymethyl-2-methylpyrimidine diphosphate. ATP + 4-Amino-2-methyl-5-(phosphooxymethyl)pyrimidine <=> ADP + 4-Amino-5-hydroxymethyl-2-methylpyrimidine diphosphate (R04509, EC 2.7.4.7). Catalysed by hydroxymethylpyrimidine/phosphomethylpyrimidine kinase: HX89_13775.
(5) 4-Amino-5-hydroxymethyl-2-methylpyrimidine diphosphate + 2-(2-Carboxy-4-methylthiazol-5-yl)ethyl phosphate <=> Thiamin monophosphate. Reaction R10712. No gene is listed for this step.
(6) Thiamin monophosphate <=> Thiamin diphosphate. ATP + Thiamin monophosphate <=> ADP + Thiamin diphosphate (R00617, EC 2.7.4.16). Catalysed by thiamine-monophosphate kinase: HX89_09835.

Thiamine salvage pathway, HMP/HET => TMP (module M00899, partly present)
(1) 5-(2-Hydroxyethyl)-4-methylthiazole <=> 4-Methyl-5-(2-phosphooxyethyl)thiazole. ATP + 5-(2-Hydroxyethyl)-4-methylthiazole <=> ADP + 4-Methyl-5-(2-phosphooxyethyl)thiazole (R04448, EC 2.7.1.50). Catalysed by hydroxyethylthiazole kinase: HX89_13785.
(2) New starting compound: 4-Amino-5-hydroxymethyl-2-methylpyrimidine <=> 4-Amino-2-methyl-5-(phosphooxymethyl)pyrimidine. ATP + 4-Amino-5-hydroxymethyl-2-methylpyrimidine <=> ADP + 4-Amino-2-methyl-5-(phosphooxymethyl)pyrimidine (R03471, EC 2.7.1.49). Catalysed by hydroxymethylpyrimidine/phosphomethylpyrimidine kinase: HX89_13775.
(3) 4-Amino-2-methyl-5-(phosphooxymethyl)pyrimidine <=> 4-Amino-5-hydroxymethyl-2-methylpyrimidine diphosphate. Reaction R04509 (HX89_13775), as in step 4 of module M00896.
(4) 4-Amino-5-hydroxymethyl-2-methylpyrimidine diphosphate + 4-Methyl-5-(2-phosphooxyethyl)thiazole <=> Thiamin monophosphate. Reaction R03223. No gene is listed for this step.

Guanine ribonucleotide degradation, GMP => Urate (module M00959, partly present)
(1) GMP <=> Guanosine. GMP + H2O <=> Guanosine + Orthophosphate (R01227, EC 3.1.3.5). Catalysed by 5'-nucleotidase: HX89_10750.
(2) Guanosine <=> Guanine. Guanosine + Orthophosphate <=> Guanine + alpha-D-Ribose 1-phosphate (R02147, EC 2.4.2.1). Catalysed by purine-nucleoside phosphorylase: HX89_10520; purine-nucleoside/S-methyl-5'-thioadenosine phosphorylase / adenosine deaminase: HX89_05945.
(3) Guanine <=> Xanthine. Reaction R01676. No gene is listed for this step.
(4) Xanthine <=> Urate. Reaction R02103 or R02107. No gene is listed for this step.

GDP-DDmanHep biosynthesis, sedoheptulose-7P => GDP-DDmanHep (module M01028, partly present)
(1) Sedoheptulose 7-phosphate <=> D-glycero-alpha-D-manno-Heptose 7-phosphate (R09769, EC 5.3.1.28). Catalysed by D-sedoheptulose 7-phosphate isomerase: HX89_08005.
(2) D-glycero-alpha-D-manno-Heptose 7-phosphate <=> D-glycero-alpha-D-manno-Heptose 1,7-bisphosphate. D-glycero-alpha-D-manno-Heptose 7-phosphate + ATP <=> D-glycero-alpha-D-manno-Heptose 1,7-bisphosphate + ADP (R09770, EC 2.7.1.168). Catalysed by D-glycero-alpha-D-manno-heptose-7-phosphate kinase: HX89_08010.
(3) D-glycero-alpha-D-manno-Heptose 1,7-bisphosphate <=> D-glycero-alpha-D-manno-Heptose 1-phosphate. Reaction R09771. No gene is listed for this step.
(4) D-glycero-alpha-D-manno-Heptose 1-phosphate <=> GDP-D-glycero-alpha-D-manno-heptose. Reaction R09772. No gene is listed for this step.

GDP-Man biosynthesis, Man => GDP-Man (module M01015, partly present)
(1) D-Mannose <=> D-Mannose 6-phosphate. Reaction R01326. No gene is listed for this step.
(2) D-Mannose 6-phosphate <=> D-Mannose 1-phosphate (R01818, EC 5.4.2.8). Catalysed by phosphomannomutase: manB (HX89_10240), HX89_10525.
(3) D-Mannose 1-phosphate <=> GDP-mannose. GTP + D-Mannose 1-phosphate <=> Diphosphate + GDP-mannose (R00885, EC 2.7.7.13). Catalysed by mannose-1-phosphate guanylyltransferase: HX89_10595.

Zeaxanthin biosynthesis, lycopene => beta-carotene => zeaxanthin (module M01045, partly present)
(1) Lycopene <=> gamma-Carotene (R05341, EC 5.5.1.19). Catalysed by lycopene beta-cyclase: HX89_02430.
(2) gamma-Carotene <=> beta-Carotene (R03824, EC 5.5.1.19). Catalysed by lycopene beta-cyclase: HX89_02430.
(3) beta-Carotene => beta-Cryptoxanthin. Reaction R07558. No gene is listed for this step.
(4) beta-Cryptoxanthin => Zeaxanthin. Reaction R07559. No gene is listed for this step.

Further reactions
- Acetoacetyl-[acp] <=> (3R)-3-Hydroxybutanoyl-[acyl-carrier protein]. (3R)-3-Hydroxybutanoyl-[acyl-carrier protein] + NADP+ <=> Acetoacetyl-[acp] + NADPH + H+ (R04533, EC 1.1.1.100). Catalysed by 3-oxoacyl-[acyl-carrier protein] reductase: HX89_03535, fabG (HX89_03605), HX89_07635, HX89_07655, HX89_10300.
- Butyryl-[acp] + Malonyl-[acyl-carrier protein] <=> 3-Oxohexanoyl-[acp]. Butyryl-[acp] + Malonyl-[acyl-carrier protein] <=> 3-Oxohexanoyl-[acp] + CO2 + Acyl-carrier protein (R04952, EC 2.3.1.179). Catalysed by 3-oxoacyl-[acyl-carrier-protein] synthase II: HX89_08985.
- 3-Oxohexanoyl-[acp] <=> (3R)-3-Hydroxyhexanoyl-[acyl-carrier protein]. (3R)-3-Hydroxyhexanoyl-[acyl-carrier protein] + NADP+ <=> 3-Oxohexanoyl-[acp] + NADPH + H+ (R04953, EC 1.1.1.100). Catalysed by 3-oxoacyl-[acyl-carrier protein] reductase: HX89_03535, fabG, HX89_07635, HX89_07655, HX89_10300.
- Hexanoyl-[acp] + Malonyl-[acyl-carrier protein] <=> 3-Oxooctanoyl-[acp]. Hexanoyl-[acp] + Malonyl-[acyl-carrier protein] <=> 3-Oxooctanoyl-[acp] + CO2 + Acyl-carrier protein (R04957, EC 2.3.1.179). Catalysed by 3-oxoacyl-[acyl-carrier-protein] synthase II: HX89_08985.
- 3-Oxooctanoyl-[acp] <=> (3R)-3-Hydroxyoctanoyl-[acyl-carrier protein]. (3R)-3-Hydroxyoctanoyl-[acyl-carrier protein] + NADP+ <=> 3-Oxooctanoyl-[acp] + NADPH + H+ (R04536, EC 1.1.1.100). Catalysed by 3-oxoacyl-[acyl-carrier protein] reductase: HX89_03535, fabG, HX89_07635, HX89_07655, HX89_10300.
- Octanoyl-[acp] + Malonyl-[acyl-carrier protein] <=> 3-Oxodecanoyl-[acp]. Octanoyl-[acp] + Malonyl-[acyl-carrier protein] <=> 3-Oxodecanoyl-[acp] + CO2 + Acyl-carrier protein (R04960, EC 2.3.1.179). Catalysed by 3-oxoacyl-[acyl-carrier-protein] synthase II: HX89_08985.
- 3-Oxodecanoyl-[acp] <=> (3R)-3-Hydroxydecanoyl-[acyl-carrier protein]. (3R)-3-Hydroxydecanoyl-[acyl-carrier protein] + NADP+ <=> 3-Oxodecanoyl-[acp] + NADPH (R04534, EC 1.1.1.100). Catalysed by 3-oxoacyl-[acyl-carrier protein] reductase: HX89_03535, fabG, HX89_07635, HX89_07655, HX89_10300.
- Decanoyl-[acp] + Malonyl-[acyl-carrier protein] <=> 3-Oxododecanoyl-[acp]. Decanoyl-[acp] + Malonyl-[acyl-carrier protein] <=> 3-Oxododecanoyl-[acp] + CO2 + Acyl-carrier protein (R04963, EC 2.3.1.179). Catalysed by 3-oxoacyl-[acyl-carrier-protein] synthase II: HX89_08985.
- 3-Oxododecanoyl-[acp] <=> (3R)-3-Hydroxydodecanoyl-[acyl-carrier protein]. (3R)-3-Hydroxydodecanoyl-[acyl-carrier protein] + NADP+ <=> 3-Oxododecanoyl-[acp] + NADPH + H+ (R04964, EC 1.1.1.100). Catalysed by 3-oxoacyl-[acyl-carrier protein] reductase: HX89_03535, fabG, HX89_07635, HX89_07655, HX89_10300.
- Dodecanoyl-[acyl-carrier protein] + Malonyl-[acyl-carrier protein] <=> 3-Oxotetradecanoyl-[acp]. Dodecanoyl-[acyl-carrier protein] + Malonyl-[acyl-carrier protein] <=> 3-Oxotetradecanoyl-[acp] + CO2 + Acyl-carrier protein (R04726, EC 2.3.1.179). Catalysed by 3-oxoacyl-[acyl-carrier-protein] synthase II: HX89_08985.
- 3-Oxotetradecanoyl-[acp] <=> (3R)-3-Hydroxytetradecanoyl-[acyl-carrier protein]. (3R)-3-Hydroxytetradecanoyl-[acyl-carrier protein] + NADP+ <=> 3-Oxotetradecanoyl-[acp] + NADPH + H+ (R04566, EC 1.1.1.100). Catalysed by 3-oxoacyl-[acyl-carrier protein] reductase: HX89_03535, fabG, HX89_07635, HX89_07655, HX89_10300.
- Tetradecanoyl-[acp] + Malonyl-[acyl-carrier protein] <=> 3-Oxohexadecanoyl-[acp]. Tetradecanoyl-[acp] + Malonyl-[acyl-carrier protein] <=> 3-Oxohexadecanoyl-[acp] + CO2 + Acyl-carrier protein (R04968, EC 2.3.1.179). Catalysed by 3-oxoacyl-[acyl-carrier-protein] synthase II: HX89_08985.
- 3-Oxohexadecanoyl-[acp] <=> (3R)-3-Hydroxypalmitoyl-[acyl-carrier protein]. (3R)-3-Hydroxypalmitoyl-[acyl-carrier protein] + NADP+ <=> 3-Oxohexadecanoyl-[acp] + NADPH + H+ (R04543, EC 1.1.1.100). Catalysed by 3-oxoacyl-[acyl-carrier protein] reductase: HX89_03535, fabG, HX89_07635, HX89_07655, HX89_10300.
- (25R)-3alpha,7alpha,12alpha-Trihydroxy-5beta-cholestan-26-oyl-CoA <=> (25S)-3alpha,7alpha,12alpha-Trihydroxy-5beta-cholestan-26-oyl-CoA (R08734, EC 5.1.99.4). Catalysed by alpha-methylacyl-CoA racemase: HX89_14105.
- (25R)-3alpha,7alpha-Dihydroxy-5beta-cholestanoyl-CoA <=> (25S)-3alpha,7alpha-Dihydroxy-5beta-cholestanoyl-CoA (R08739, EC 5.1.99.4). Catalysed by alpha-methylacyl-CoA racemase: HX89_14105.
- 3-Hydroxypropionyl-CoA <=> Propenoyl-CoA. 3-Hydroxypropionyl-CoA <=> Propenoyl-CoA + H2O (R03045, EC 4.2.1.17). Catalysed by enoyl-CoA hydratase: HX89_05010.
- Long-chain trans-2-enoyl-[acyl-carrier protein] => Long-chain acyl-[acyl-carrier protein]. Long-chain acyl-[acyl-carrier protein] + NAD+ <=> Long-chain trans-2-enoyl-[acyl-carrier protein] + NADH + H+ (R13261, EC 1.3.1.118). Catalysed by meromycolic acid enoyl-[acyl-carrier protein] reductase: HX89_07630.
- Very-long-chain trans-2-enoyl-[acyl-carrier protein] => Very-long-chain acyl-[acyl-carrier protein]. Very-long-chain acyl-[acyl-carrier protein] + NAD+ <=> Very-long-chain trans-2-enoyl-[acyl-carrier protein] + NADH + H+ (R13265, EC 1.3.1.118). Catalysed by meromycolic acid enoyl-[acyl-carrier protein] reductase: HX89_07630.
- Ultra-long-chain mono-unsaturated trans-2-enoyl-[acyl-carrier protein] <=> Ultra-long-chain mono-unsaturated acyl-[acyl-carrier protein]. Ultra-long-chain mono-unsaturated acyl-[acyl-carrier protein] + NAD+ <=> Ultra-long-chain mono-unsaturated trans-2-enoyl-[acyl-carrier protein] + NADH + H+ (R13269, EC 1.3.1.118). Catalysed by meromycolic acid enoyl-[acyl-carrier protein] reductase: HX89_07630.
- Ultra-long-chain di-unsaturated trans-2-enoyl-[acyl-carrier protein] <=> Ultra-long-chain di-unsaturated acyl-[acyl-carrier protein]. Ultra-long-chain di-unsaturated acyl-[acyl-carrier protein] + NAD+ <=> Ultra-long-chain di-unsaturated trans-2-enoyl-[acyl-carrier protein] + NADH + H+ (R13273, EC 1.3.1.118). Catalysed by meromycolic acid enoyl-[acyl-carrier protein] reductase: HX89_07630.
- 2-Hydroxymuconate semialdehyde <=> 2-Hydroxymuconate. 2-Hydroxymuconate semialdehyde + NAD+ + H2O <=> 2-Hydroxymuconate + NADH + H+ (R02762, EC 1.2.1.85). Catalysed by aminomuconate-semialdehyde/2-hydroxymuconate-6-semialdehyde dehydrogenase: HX89_01500.
- 2-Hydroxy-5-methyl-cis,cis-muconic semialdehyde <=> 2-Hydroxy-5-methyl-cis,cis-muconate. 2-Hydroxy-5-methyl-cis,cis-muconic semialdehyde + NAD+ + H2O <=> 2-Hydroxy-5-methyl-cis,cis-muconate + NADH + H+ (R05353, EC 1.2.1.85). Catalysed by aminomuconate-semialdehyde/2-hydroxymuconate-6-semialdehyde dehydrogenase: HX89_01500.
- OPC8-CoA <=> trans-2-Enoyl-OPC8-CoA. OPC8-CoA + FAD <=> trans-2-Enoyl-OPC8-CoA + FADH2 (R07888, EC 1.3.3.6). Catalysed by acyl-CoA oxidase: HX89_03590.
- 3-Oxo-OPC8-CoA <=> OPC6-CoA. OPC6-CoA + Acetyl-CoA <=> CoA + 3-Oxo-OPC8-CoA (R07891, EC 2.3.1.16). Catalysed by acetyl-CoA acyltransferase: HX89_06530.
- OPC6-CoA <=> trans-2-Enoyl-OPC6-CoA. OPC6-CoA + FAD <=> trans-2-Enoyl-OPC6-CoA + FADH2 (R07892, EC 1.3.3.6). Catalysed by acyl-CoA oxidase: HX89_03590.
- 3-Oxo-OPC6-CoA <=> OPC4-CoA. OPC4-CoA + Acetyl-CoA <=> CoA + 3-Oxo-OPC6-CoA (R07895, EC 2.3.1.16). Catalysed by acetyl-CoA acyltransferase: HX89_06530.
- OPC4-CoA <=> trans-2-Enoyl-OPC4-CoA. OPC4-CoA + FAD <=> trans-2-Enoyl-OPC4-CoA + FADH2 (R07896, EC 1.3.3.6). Catalysed by acyl-CoA oxidase: HX89_03590.
- 3-Oxo-OPC4-CoA <=> (+)-7-Isojasmonic acid CoA. (+)-7-Isojasmonic acid CoA + Acetyl-CoA <=> CoA + 3-Oxo-OPC4-CoA (R07899, EC 2.3.1.16). Catalysed by acetyl-CoA acyltransferase: HX89_06530.
- (2S)-Ethylmalonyl-CoA <=> (2R)-Ethylmalonyl-CoA (R09979, EC 5.1.99.1). Catalysed by methylmalonyl-CoA/ethylmalonyl-CoA epimerase: HX89_04935.
- 2-Oxoglutarate <=> L-Glutamate. L-Glutamate + NADP+ + H2O <=> 2-Oxoglutarate + Ammonia + NADPH + H+ (R00248, EC 1.4.1.13, 1.4.1.4). Catalysed by glutamate dehydrogenase (NADP+): HX89_04100; glutamate synthase (NADPH) large chain: HX89_08145; glutamate synthase (NADPH) small chain: gltD (HX89_08140).
- D-Erythrose 4-phosphate + Glycerone phosphate <=> Sedoheptulose 1,7-bisphosphate. Sedoheptulose 1,7-bisphosphate <=> Glycerone phosphate + D-Erythrose 4-phosphate (R01829, EC 4.1.2.13). Catalysed by fructose-bisphosphate aldolase, class II: HX89_12235.
- 5'-Methylthioadenosine <=> 5-Methylthio-D-ribose. 5'-Methylthioadenosine + H2O <=> Adenine + 5-Methylthio-D-ribose (R01401, EC 3.2.2.9). Catalysed by adenosylhomocysteine nucleosidase: HX89_07120.
- 5'-Methylthioadenosine <=> S-Methyl-5-thio-D-ribose 1-phosphate. 5'-Methylthioadenosine + Orthophosphate <=> Adenine + S-Methyl-5-thio-D-ribose 1-phosphate (R01402, EC 2.4.2.28). Catalysed by purine-nucleoside/S-methyl-5'-thioadenosine phosphorylase / adenosine deaminase: HX89_05945.
- Cobalt-sirohydrochlorin <=> Cobalt-factor III. Cobalt-sirohydrochlorin + S-Adenosyl-L-methionine <=> Cobalt-factor III + S-Adenosyl-L-homocysteine (R05808, EC 2.1.1.151). Catalysed by precorrin-2 C20-methyltransferase / precorrin-3B C17-methyltransferase: HX89_07915.
- Cobalt-precorrin 4 <=> Cobalt-precorrin 5A. Cobalt-precorrin 4 + S-Adenosyl-L-methionine <=> Cobalt-precorrin 5A + S-Adenosyl-L-homocysteine (R05810, EC 2.1.1.271). Catalysed by precorrin-4/cobalt-precorrin-4 C11-methyltransferase: HX89_07930.
- Cobalt-precorrin 6 <=> Cobalt-dihydro-precorrin 6. Cobalt-precorrin 6 + NADH + H+ <=> Cobalt-dihydro-precorrin 6 + NAD+ (R05812, EC 1.3.1.106). Catalysed by precorrin-6A/cobalt-precorrin-6A reductase: HX89_07975.
- Cobalt-dihydro-precorrin 6 <=> Cobalt-precorrin 7. Cobalt-dihydro-precorrin 6 + S-Adenosyl-L-methionine <=> Cobalt-precorrin 7 + S-Adenosyl-L-homocysteine + CO2 (R07774, EC 2.1.1.196). Catalysed by precorrin-6B C5,15-methyltransferase / cobalt-precorrin-6B C5,C15-methyltransferase: HX89_07935.
- Cobalt-precorrin 7 <=> Cobalt-precorrin 8. Cobalt-precorrin 7 + S-Adenosyl-L-methionine <=> Cobalt-precorrin 8 + S-Adenosyl-L-homocysteine (R07775, EC 2.1.1.289). Catalysed by precorrin-6B C5,15-methyltransferase / cobalt-precorrin-6B C5,C15-methyltransferase: HX89_07935.
- Cobalt-precorrin 8 <=> Cobyrinate (R05814, EC 5.4.99.60). Catalysed by precorrin-8X/cobalt-precorrin-8 methylmutase: cobH.
- 15-cis-Phytoene <=> all-trans-Phytofluene. 15-cis-Phytoene + Acceptor <=> all-trans-Phytofluene + Reduced acceptor (R09692, EC 1.3.99.28, 1.3.99.29, 1.3.99.31). Catalysed by phytoene desaturase: HX89_02455.
- all-trans-Phytofluene <=> all-trans-zeta-Carotene. all-trans-Phytofluene + Acceptor <=> all-trans-zeta-Carotene + Reduced acceptor (R04787, EC 1.3.99.28, 1.3.99.29, 1.3.99.31). Catalysed by phytoene desaturase: HX89_02455.
- all-trans-zeta-Carotene <=> all-trans-Neurosporene. all-trans-zeta-Carotene + Reduced acceptor + Oxygen <=> all-trans-Neurosporene + 2 H2O + Acceptor (R04798, EC 1.3.99.26, 1.3.99.28, 1.3.99.31). Catalysed by phytoene desaturase: HX89_02455.
- all-trans-Neurosporene <=> Lycopene. all-trans-Neurosporene + Reduced acceptor + Oxygen <=> Lycopene + Acceptor + 2 H2O (R04800, EC 1.3.99.26, 1.3.99.31). Catalysed by phytoene desaturase: HX89_02455.
- Dolichyl phosphate D-mannose + [Protein]-L-serine <=> (Man)1 (Ser/Thr)1. Dolichyl phosphate D-mannose + [Protein]-L-serine <=> Dolichyl phosphate + G13027 (R07620, EC 2.4.1.109). Catalysed by dolichyl-phosphate-mannose-protein mannosyltransferase: HX89_11350.
- Glycolate + Oxygen <=> Glyoxylate + Hydrogen peroxide (R00475, EC 1.1.3.15). Catalysed by glycolate dehydrogenase FAD-linked subunit: HX89_12975.
- Malonyl-[acp] methyl ester <=> 3-Ketoglutaryl-[acp] methyl ester. Malonyl-[acp] methyl ester + Malonyl-[acyl-carrier protein] <=> 3-Ketoglutaryl-[acp] methyl ester + CO2 + Acyl-carrier protein (R10115, EC 2.3.1.179). Catalysed by 3-oxoacyl-[acyl-carrier-protein] synthase II: HX89_08985.
- 3-Ketoglutaryl-[acp] methyl ester <=> 3-Hydroxyglutaryl-[acp] methyl ester. 3-Ketoglutaryl-[acp] methyl ester + NADPH + H+ <=> 3-Hydroxyglutaryl-[acp] methyl ester + NADP+ (R10116, EC 1.1.1.100). Catalysed by 3-oxoacyl-[acyl-carrier protein] reductase: HX89_03535, fabG, HX89_07635, HX89_07655, HX89_10300.
- Glutaryl-[acp] methyl ester <=> 3-Ketopimeloyl-[acp] methyl ester. Glutaryl-[acp] methyl ester + Malonyl-[acyl-carrier protein] <=> 3-Ketopimeloyl-[acp] methyl ester + CO2 + Acyl-carrier protein (R10119, EC 2.3.1.179). Catalysed by 3-oxoacyl-[acyl-carrier-protein] synthase II: HX89_08985.
- 3-Ketopimeloyl-[acp] methyl ester <=> 3-Hydroxypimeloyl-[acp] methyl ester. 3-Ketopimeloyl-[acp] methyl ester + NADPH + H+ <=> 3-Hydroxypimeloyl-[acp] methyl ester + NADP+ (R10120, EC 1.1.1.100). Catalysed by 3-oxoacyl-[acyl-carrier protein] reductase: HX89_03535, fabG, HX89_07635, HX89_07655, HX89_10300.
- UDP-glucose <=> UDP-glucuronate. UDP-glucose + H2O + 2 NAD+ <=> UDP-glucuronate + 2 NADH + 2 H+ (R00286, EC 1.1.1.22). Catalysed by UDPglucose 6-dehydrogenase: HX89_10765.
- Xylitol <=> D-Xylulose. Xylitol + NAD+ <=> D-Xylulose + NADH + H+ (R01896, EC 1.1.1.14). Catalysed by L-iditol 2-dehydrogenase: HX89_08665.
- D-Xylulose <=> D-Xylulose 5-phosphate. ATP + D-Xylulose <=> ADP + D-Xylulose 5-phosphate (R01639, EC 2.7.1.17). Catalysed by xylulokinase: HX89_08660.
- trans-Cinnamate <=> cis-3-(3-Carboxyethenyl)-3,5-cyclohexadiene-1,2-diol. trans-Cinnamate + Oxygen + NADH + H+ <=> cis-3-(3-Carboxyethenyl)-3,5-cyclohexadiene-1,2-diol + NAD+ (R06783, EC 1.14.12.19). Catalysed by 3-phenylpropionate/trans-cinnamate dioxygenase ferredoxin component: HX89_07700.
- 2-(1,2-Epoxy-1,2-dihydrophenyl)acetyl-CoA <=> 2-Oxepin-2(3H)-ylideneacetyl-CoA (R09837, EC 5.3.3.18). Catalysed by 2-(1,2-epoxy-1,2-dihydrophenyl)acetyl-CoA isomerase: HX89_04375.
- 3-Oxo-5,6-dehydrosuberyl-CoA <=> 5-Carboxy-2-pentenoyl-CoA. 3-Oxo-5,6-dehydrosuberyl-CoA + CoA <=> 5-Carboxy-2-pentenoyl-CoA + Acetyl-CoA (R09839, EC 2.3.1.223). Catalysed by 2-(1,2-epoxy-1,2-dihydrophenyl)acetyl-CoA isomerase: HX89_04375.
- 5-Carboxy-2-pentenoyl-CoA <=> (3S)-3-Hydroxyadipyl-CoA. 5-Carboxy-2-pentenoyl-CoA + H2O <=> (3S)-3-Hydroxyadipyl-CoA (R06942, EC 4.2.1.17). Catalysed by enoyl-CoA hydratase: HX89_05010.
- (3S)-3-Hydroxyadipyl-CoA <=> 3-Oxoadipyl-CoA. (3S)-3-Hydroxyadipyl-CoA + NAD+ <=> 3-Oxoadipyl-CoA + NADH + H+ (R06941, EC 1.1.1.157). Catalysed by 3-hydroxybutyryl-CoA dehydrogenase: HX89_04890.
- 3-Oxoadipyl-CoA <=> Succinyl-CoA. Succinyl-CoA + Acetyl-CoA <=> CoA + 3-Oxoadipyl-CoA (R00829, EC 2.3.1.16). Catalysed by acetyl-CoA acyltransferase: HX89_06530.
- Nicotinate D-ribonucleotide <=> Deamino-NAD+. ATP + Nicotinate D-ribonucleotide <=> Diphosphate + Deamino-NAD+ (R03005, EC 2.7.7.18). Catalysed by nicotinate-nucleotide adenylyltransferase: HX89_09300.
- Deamino-NAD+ <=> NAD+. ATP + Deamino-NAD+ + L-Glutamine + H2O <=> AMP + Diphosphate + NAD+ + L-Glutamate (R00257, EC 6.3.5.1). Catalysed by NAD+ synthase (glutamine-hydrolysing): nadE (HX89_13450).
- Pyruvate <=> L-Alanine. L-Alanine + 2-Oxoglutarate <=> Pyruvate + L-Glutamate (R00258, EC 2.6.1.2). Catalysed by alanine-synthesizing transaminase: HX89_07080.
- (6Z,9Z,12Z,15Z,18Z,21Z)-Tetracosahexaenoyl-CoA => (2E,6Z,9Z,12Z,15Z,18Z,21Z)-Tetracosaheptaenoyl-CoA. (6Z,9Z,12Z,15Z,18Z,21Z)-Tetracosahexaenoyl-CoA + Oxygen <=> (2E,6Z,9Z,12Z,15Z,18Z,21Z)-Tetracosaheptaenoyl-CoA + Hydrogen peroxide (R07934, EC 1.3.3.6). Catalysed by acyl-CoA oxidase: HX89_03590.
- (6Z,9Z,12Z,15Z,18Z)-Tetracosapentaenoyl-CoA => (2E,6Z,9Z,12Z,15Z,18Z)-Tetracosahexaenoyl-CoA. (6Z,9Z,12Z,15Z,18Z)-Tetracosapentaenoyl-CoA + Oxygen <=> (2E,6Z,9Z,12Z,15Z,18Z)-Tetracosahexaenoyl-CoA + Hydrogen peroxide (R07950, EC 1.3.3.6). Catalysed by acyl-CoA oxidase: HX89_03590.
- Anthraniloyl-CoA <=> 2-Methylquinolin-4-ol. Anthraniloyl-CoA + 2 Malonyl-CoA <=> 2-Methylquinolin-4-ol + 3 CO2 + 3 CoA (R12049, EC 2.3.1.-). Catalysed by acyl carrier protein: HX89_08980, HX89_10310.
- Indoleglycerol phosphate <=> Indole. Indoleglycerol phosphate <=> Indole + D-Glyceraldehyde 3-phosphate (R02340, EC 4.2.1.20). Catalysed by tryptophan synthase alpha chain: HX89_08165; tryptophan synthase beta chain: HX89_08170.
- Acetate <=> Acetyl-CoA. ATP + Acetate + CoA <=> AMP + Diphosphate + Acetyl-CoA (R00235, EC 6.2.1.1). Catalysed by acetyl-CoA synthetase: HX89_12675, HX89_12785.
- 2-Aminomuconate semialdehyde <=> 2-Aminomuconate. 2-Aminomuconate semialdehyde + NAD+ + H2O <=> 2-Aminomuconate + H+ + NADH (R03889, EC 1.2.1.32). Catalysed by aminomuconate-semialdehyde/2-hydroxymuconate-6-semialdehyde dehydrogenase: HX89_01500.
- 2-Oxo-3-hydroxy-4-phosphobutanoate <=> O-Phospho-4-hydroxy-L-threonine. O-Phospho-4-hydroxy-L-threonine + 2-Oxoglutarate <=> 2-Oxo-3-hydroxy-4-phosphobutanoate + L-Glutamate (R05085, EC 2.6.1.52). Catalysed by phosphoserine aminotransferase: HX89_11555.
- Pyridoxine phosphate <=> Pyridoxal phosphate. Pyridoxine phosphate + Oxygen <=> Hydrogen peroxide + Pyridoxal phosphate (R00278, EC 1.4.3.5). Catalysed by pyridoxamine 5'-phosphate oxidase: HX89_11550.
- Thiamin monophosphate <=> Thiamine. Thiamin monophosphate + H2O <=> Thiamine + Orthophosphate (R02135, EC 3.1.3.100). Catalysed by ribosome biogenesis GTPase / thiamine phosphate phosphatase: HX89_04615.
- UDP-N-acetyl-alpha-D-glucosamine <=> UDP-2-acetamido-2,6-dideoxy-beta-L-arabino-hexos-4-ulose. UDP-N-acetyl-alpha-D-glucosamine <=> UDP-2-acetamido-2,6-dideoxy-beta-L-arabino-hexos-4-ulose + H2O (R09697, EC 4.2.1.115). Catalysed by UDP-N-acetylglucosamine 4,6-dehydratase: HX89_10360.
- 3-Ureidopropionate <=> beta-Alanine. 3-Ureidopropionate + H2O <=> beta-Alanine + CO2 + Ammonia (R00905, EC 3.5.1.6). Catalysed by beta-ureidopropionase / N-carbamoyl-L-amino-acid hydrolase: HX89_06505.
- (R)-3-Ureidoisobutyrate <=> (R)-3-Amino-2-methylpropanoate. (R)-3-Ureidoisobutyrate + H2O <=> (R)-3-Amino-2-methylpropanoate + CO2 + Ammonia (R04666, EC 3.5.1.6). Catalysed by beta-ureidopropionase / N-carbamoyl-L-amino-acid hydrolase: HX89_06505.
- L-Threonine <=> 2-Oxobutanoate. L-Threonine <=> 2-Oxobutanoate + Ammonia (R00996, EC 4.3.1.19). Catalysed by threonine dehydratase: HX89_13615.
- S-Adenosyl-L-homocysteine <=> S-Ribosyl-L-homocysteine. S-Adenosyl-L-homocysteine + H2O <=> S-Ribosyl-L-homocysteine + Adenine (R00194, EC 3.2.2.9). Catalysed by adenosylhomocysteine nucleosidase: HX89_07120.
- Ammonia <=> L-Glutamine. ATP + L-Glutamate + Ammonia <=> ADP + Orthophosphate + L-Glutamine (R00253, EC 6.3.1.2). Catalysed by glutamine synthetase: HX89_01560, HX89_06000, HX89_08755.
- Very-long-chain acyl-CoA <=> Very-long-chain alpha-carboxyacyl-CoA. ATP + Very-long-chain acyl-CoA + HCO3- <=> ADP + Orthophosphate + Very-long-chain alpha-carboxyacyl-CoA (R13256, EC 6.4.1.-). Catalysed by acetyl-CoA/propionyl-CoA/long-chain acyl-CoA carboxylase, biotin carboxylase, biotin carboxyl carrier protein: HX89_10505; propionyl-CoA/long-chain acyl-CoA carboxylase carboxyl transferase subunit: HX89_10435; acyl-CoA carboxylase epsilon subunit: HX89_10440.
- (2R)-3-Sulfolactate <=> 3-Sulfopyruvate. (2R)-3-Sulfolactate + NAD+ <=> 3-Sulfopyruvate + NADH + H+ (R07136, EC 1.1.1.37). Catalysed by malate dehydrogenase: HX89_03955.
- Sedoheptulose 7-phosphate <=> D-glycero-beta-D-manno-Heptose 7-phosphate (R05645, EC 5.3.1.28). Catalysed by D-sedoheptulose 7-phosphate isomerase: HX89_08005.
- Propanoyl-CoA <=> Propenoyl-CoA. Propanoyl-CoA + Oxygen <=> Propenoyl-CoA + Hydrogen peroxide (R12356, EC 1.3.3.6). Catalysed by acyl-CoA oxidase: HX89_03590.
- 3-Oxopropanoate <=> Acetyl-CoA. 3-Oxopropanoate + CoA + NAD+ <=> Acetyl-CoA + CO2 + NADH + H+ (R00705, EC 1.2.1.18, 1.2.1.27). Catalysed by malonate-semialdehyde dehydrogenase (acetylating) / methylmalonate-semialdehyde dehydrogenase: HX89_01185.
- 3-Oxopropanoate <=> Acetyl-CoA. 3-Oxopropanoate + CoA + NADP+ <=> Acetyl-CoA + CO2 + NADPH + H+ (R00706, EC 1.2.1.18). Catalysed by malonate-semialdehyde dehydrogenase (acetylating) / methylmalonate-semialdehyde dehydrogenase: HX89_01185.
- 3,4-Dihydroxyphenylacetate <=> 2-Hydroxy-5-carboxymethylmuconate semialdehyde. 3,4-Dihydroxyphenylacetate + Oxygen <=> 2-Hydroxy-5-carboxymethylmuconate semialdehyde (R03303, EC 1.13.11.15). Catalysed by 3,4-dihydroxyphenylacetate 2,3-dioxygenase: HX89_01505.
- 8-Amino-7-(carboxyamino)nonanoate <=> Dethiobiotin. 8-Amino-7-(carboxyamino)nonanoate + ATP <=> Dethiobiotin + ADP + Orthophosphate (R12934, EC 6.3.3.3). Catalysed by dethiobiotin synthetase: HX89_01920.
- Decaprenol phosphate + UDP-N-acetyl-D-glucosamine <=> GlcNAc-pyrophosphoryldecaprenol. UDP-N-acetyl-D-glucosamine + Decaprenol phosphate <=> UMP + GlcNAc-pyrophosphoryldecaprenol (R12075, EC 2.7.8.35). Catalysed by UDP-GlcNAc:undecaprenyl-phosphate/decaprenyl-phosphate GlcNAc-1-phosphate transferase: HX89_04810.
- 1D-myo-Inositol 3-phosphate <=> myo-Inositol. 1D-myo-Inositol 3-phosphate + H2O <=> myo-Inositol + Orthophosphate (R01187, EC 3.1.3.25). Catalysed by myo-inositol-1(or 4)-monophosphatase: HX89_06365.
- (S)-1-Pyrroline-5-carboxylate <=> L-Proline. L-Proline + NAD+ <=> (S)-1-Pyrroline-5-carboxylate + NADH + H+ (R01248, EC 1.5.1.2). Catalysed by pyrroline-5-carboxylate reductase: HX89_12420.
- Phosphatidate <=> CDP-diacylglycerol. CTP + Phosphatidate <=> Diphosphate + CDP-diacylglycerol (R01799, EC 2.7.7.41). Catalysed by phosphatidate cytidylyltransferase: HX89_09565.
- L-Arogenate <=> L-Phenylalanine. L-Arogenate <=> L-Phenylalanine + H2O + CO2 (R00691, EC 4.2.1.51). Catalysed by prephenate dehydratase: HX89_01765.
- Nitrite <=> Ammonia. Ammonia + 3 NAD+ + 2 H2O <=> Nitrite + 3 NADH + 3 H+ (R00787, EC 1.7.1.15). Catalysed by nitrite reductase (NADH) large subunit: HX89_03270.
- Starch <=> D-Glucose 1-phosphate. Starch + Orthophosphate <=> Amylose + D-Glucose 1-phosphate (R02111, EC 2.4.1.1). Catalysed by 4-alpha-glucanotransferase: HX89_06850.
- D-Glucose 1-phosphate <=> D-Glucose 6-phosphate (R08639, EC 5.4.2.2). Catalysed by phosphoglucomutase: HX89_04970.
- Hexadecanoic acid <=> Palmitoyl-CoA. ATP + Hexadecanoic acid + CoA <=> AMP + Palmitoyl-CoA + Diphosphate (R01280, EC 6.2.1.3). Catalysed by long-chain-fatty-acid---CoA ligase: HX89_01300, HX89_02875, HX89_03545, HX89_06155, HX89_06435, HX89_09390.
